Lahtvee2016 - Automatically generated model for S. cerevisiae - osmo600_2 (BioModels MODEL1511100016): Oxidative phosphorylation
Organism: Saccharomyces cerevisiae
15 reactions.

- fumarate + H2O ⇌ malate in the cytosol. Fumarate hydratase, mitochondrial (EC 4.2.1.2), no gene assigned.
- NAD(+) + malate ⇌ NADH + oxaloacetate in the cytosol. Malate dehydrogenase, cytoplasmic (EC 1.1.1.37), no gene assigned.
- diphosphate + H2O → 2 phosphate in the cytosol. Inorganic pyrophosphatase (EC 3.6.1.1), no gene assigned.
- ADP [mitochondria] + phosphate [mitochondria] + 3.3 H(+) [cytosol] → ATP [mitochondria] + 3.3 H(+) [mitochondria] + H2O [mitochondria]. ATP synthase complex, mitochondrial, no gene assigned.
- NADH [cytosol] + ubiquinone-9 [mitochondria] → NAD(+) [cytosol] + ubiquinol-9 [mitochondria]. External NADH-ubiquinone oxidoreductase 1, mitochondrial (EC 1.6.5.3), no gene assigned.
- NADH + ubiquinone-9 → NAD(+) + ubiquinol-9 in the mitochondria. NADH-ubiquinone oxidoreductase, mitochondrial (EC 1.6.5.3), no gene assigned.
- NAD(+) + malate ⇌ NADH + oxaloacetate in the mitochondria. Malate dehydrogenase, mitochondrial (EC 1.1.1.37), no gene assigned.
- FADH2 + ubiquinone-9 ⇌ FAD + ubiquinol-9 in the mitochondria. Succinate dehydrogenase [ubiquinone] cytochrome b subunit, mitochondrial (EC 1.3.5.1), no gene assigned.
- ubiquinone-9 [mitochondria] + formate [cytosol] → CO2 [cytosol] + 2 H(+) [extracellular] + ubiquinol-9 [mitochondria]. Formate dehydrogenase (EC 1.2.2.1), no gene assigned.
- O2 [mitochondria] + 4 H(+) [mitochondria] + 4 ferrocytochrome c [mitochondria] → 4 H(+) [cytosol] + 2 H2O [mitochondria] + 4 ferricytochrome c [mitochondria]. Cytochrome c oxidase subunit 1 (EC 1.9.3.1), no gene assigned.
- NADPH [cytosol] + 2 ferricytochrome c [mitochondria] → NADP(+) [cytosol] + 2 ferrocytochrome c [mitochondria]. NADPH--cytochrome P450 reductase (EC 1.6.2.4), no gene assigned.
- 2 H(+) [mitochondria] + 2 ferricytochrome c [mitochondria] + ubiquinol-9 [mitochondria] → ubiquinone-9 [mitochondria] + 2 H(+) [cytosol] + 2 ferrocytochrome c [mitochondria]. Cytochrome b-c1 complex subunit Rieske, mitochondrial (EC 1.10.2.2), no gene assigned.
- fumarate + H2O ⇌ malate in the mitochondria. Fumarate hydratase, mitochondrial (EC 4.2.1.2), no gene assigned.
- FADH2 + fumarate → FAD + succinate in the mitochondria. Fumarate reductase, no gene assigned.
- FAD + succinate ⇌ FADH2 + fumarate in the mitochondria. Succinate dehydrogenase [ubiquinone] cytochrome b subunit, mitochondrial (EC 1.3.5.1), no gene assigned.